One subsystem of GintestinalisAssemblageBGS_B (maureencarey/paradigm), a genome-scale metabolic model of an organism or community that the file does not name: 5 reactions and 2 genes.
The model file names no subsystems; reactions are grouped by the subsystem or pathway that their identifiers have in BiGG, VMH, KEGG or MetaCyc, so a group may be only a fragment of its pathway.

1. Mevalonate kinase  gtp, EC 2.7.1.36
   GTP + R Mevalonate => R 5 Phosphomevalonate + GDP + H+  (cytoplasm)
   Genes: GSB_152469-t26_1-p1

2. Mevalonate kinase  utp, EC 2.7.1.36
   R Mevalonate + UTP => R 5 Phosphomevalonate + H+ + UDP  (cytoplasm)
   Genes: GSB_152469-t26_1-p1

3. Diphosphomevalonate decarboxylase, EC 4.1.1.33
   R 5 Diphosphomevalonate + ATP => ADP + CO2 + Isopentenyl diphosphate + Phosphate  (cytoplasm)
   Genes: GSB_150951-t26_1-p1

4. Mevalonate kinase  atp, EC 2.7.1.36
   ATP + R Mevalonate => R 5 Phosphomevalonate + ADP + H+  (cytoplasm)
   Genes: GSB_152469-t26_1-p1

5. Mevalonate kinase  ctp, EC 2.7.1.36
   CTP + R Mevalonate => R 5 Phosphomevalonate + CDP + H+  (cytoplasm)
   Genes: GSB_152469-t26_1-p1

Subsystem: Sterol Biosynthesis